Methane metabolism in Desulfurococcus fermentans DSM 16532
Subsystem of Path2Models BMID000000142122, a genome-scale metabolic model of Desulfurococcus fermentans DSM 16532. It holds 19 reactions and 29 genes.
The model assigns no subsystems; reactions are grouped by the KEGG pathway of their KEGG reaction, so a group may be only a fragment of its pathway. Arrows are two-way because the pipeline did not curate directions.

1. D-fructose-1,6-bisphosphate D-glyceraldehyde-3-phosphate-lyase (glycerone-phosphate-forming) (MNXR2184_i), EC 4.1.2.13
   D-fructofuranose 1,6-bisphosphate(4-) <=> D-glyceraldehyde 3-phosphate + glycerone phosphate  (intracellular)
   Genes: fba [Desfe_0718] or fbp [Desfe_1349]

2. D-Fructose-1,6-bisphosphate 1-phosphohydrolase (MNXR39683_i), EC 3.1.3.11
   H2O + D-fructofuranose 1,6-bisphosphate(4-) <=> beta-D-fructofuranose 6-phosphate(2-) + phosphate  (intracellular)
   Genes: fbp [Desfe_1349]

3. D-arabino-hex-3-ulose-6-phosphate isomerase (MNXR36673_i), EC 5.3.1.27
   beta-D-fructofuranose 6-phosphate(2-) <=> D-arabino-hex-3-ulose 6-phosphate(2-)  (intracellular)
   Genes: hxlB [Desfe_0297]

4. D-arabino-hex-3-ulose-6-phosphate formaldehyde-lyase (D-ribulose-5-phosphate-forming) (MNXR5933_i), EC 4.1.2.-, 4.1.2.43
   D-ribulose 5-phosphate(2-) + formaldehyde <=> D-arabino-hex-3-ulose 6-phosphate(2-)  (intracellular)
   Genes: DESFE_RS00420 [Desfe_0079]

5. ATP:D-fructose-6-phosphate 1-phosphotransferase (MNXR39694_i), EC 2.7.1.11
   H(+) + D-fructofuranose 1,6-bisphosphate(4-) + ADP <=> ATP + beta-D-fructofuranose 6-phosphate(2-)  (intracellular)
   Genes: fbp [Desfe_1349]

6. 3-Phospho-D-glycerate:NAD+ 2-oxidoreductase (MNXR4184_i), EC 1.1.1.95
   H(+) + NADH(2-) + 3-phospho-hydroxypyruvate <=> 3-phospho-D-glycerate + NAD(+)  (intracellular)
   Genes: DESFE_RS04680 [Desfe_0945]

7. 2-Phospho-D-glycerate 2,3-phosphomutase (MNXR4195_i), EC 5.4.2.1, 5.4.2.4
   3-phospho-D-glycerate <=> 2-phospho-D-glycerate  (intracellular)
   Genes: DESFE_RS02100 [Desfe_0416]

8. 2-phospho-D-glycerate hydro-lyase (phosphoenolpyruvate-forming) (MNXR1898_i), EC 4.2.1.11
   H2O + phosphoenolpyruvate <=> 2-phospho-D-glycerate  (intracellular)
   Genes: eno [Desfe_0063]

9. O-phospho-L-serine phosphohydrolase (MNXR4486_i), EC 3.1.3.2, 3.1.3.26, 3.1.3.3, 3.1.3.8
   H2O + O-phospho-L-serine <=> L-serine + phosphate  (intracellular)
   Genes: DESFE_RS04945 [Desfe_0998]

10. 5,10-Methylenetetrahydrofolate:glycine hydroxymethyltransferase (MNXR2619_i), EC 2.1.2.1
   (6R)-5,10-methylenetetrahydrofolate + H2O + glycine <=> L-serine + (6S)-5,6,7,8-tetrahydrofolate  (intracellular)
   Genes: glyA [Desfe_0671] or gcvT [Desfe_0670]

11. 5,10-methylenetetrahydromethanopterin:glycine hydroxymethyltransferase (MNXR18595_i), EC 2.1.2.-, 2.1.2.1
   H2O + glycine + 5,10-methylenetetrahydromethanopterin(3-) <=> L-serine + 5,6,7,8-tetrahydromethanopterin(3-)  (intracellular)
   Genes: glyA [Desfe_0671]

12. carbon monoxide dehydrogenase/acetyl-CoA synthase (CODH/ACS) (MNXR18594_i), EC 1.2.7.4, 1.2.99.2, 2.1.1.245, 2.3.1.-, 2.3.1.169
   H(+) + acetyl-CoA(4-) + 5,6,7,8-tetrahydromethanopterin(3-) <=> CoA + 5-methyl-5,6,7,8-tetrahydromethanopterin + carbon monoxide(1+)  (intracellular)
   Genes: DESFE_RS01910 [Desfe_0379] or DESFE_RS01915 [Desfe_0380] or DESFE_RS03825 [Desfe_0766] or DESFE_RS03830 [Desfe_0767] or DESFE_RS03840 [Desfe_0769] or DESFE_RS03845 [Desfe_0770]

13. carbon-monoxide,water:ferredoxin oxidoreductase (MNXR8397_i), EC 1.2.7.4
   CO(2) + reduced ferredoxin <=> oxidized ferredoxin + H2O + carbon monoxide(1+)  (intracellular)
   Genes: DESFE_RS01910 [Desfe_0379] or DESFE_RS01915 [Desfe_0380] or DESFE_RS03825 [Desfe_0766] or DESFE_RS03830 [Desfe_0767] or DESFE_RS03840 [Desfe_0769] or DESFE_RS03845 [Desfe_0770]

14. pyruvate:ferredoxin 2-oxidoreductase (CoA-acetylating) (MNXR56605_i), EC 1.2.7.-, 1.2.7.1
   H(+) + CO(2) + reduced ferredoxin + acetyl-CoA(4-) <=> CoA + oxidized ferredoxin + pyruvate  (intracellular)
   Genes: DESFE_RS02520 [Desfe_0502] or porA [Desfe_0503] or DESFE_RS02530 [Desfe_0504] or DESFE_RS02535 [Desfe_0505] or DESFE_RS06525 [Desfe_1296] or DESFE_RS06530 [Desfe_1297] or DESFE_RS06535 [Desfe_1298] or DESFE_RS06540 [Desfe_1299] or lpdA [Desfe_0667]

15. ATP:pyruvate,water phosphotransferase (MNXR4414_i), EC 2.7.9.2
   H2O + pyruvate + ATP <=> 2 H(+) + AMP + phosphoenolpyruvate + phosphate  (intracellular)
   Genes: ppsA [Desfe_0879] or pyk [Desfe_1347]

16. phosphate:oxaloacetate carboxy-lyase (adding phosphate;phosphoenolpyruvate-forming) (MNXR4381_i), EC 4.1.1.31
   H(+) + oxaloacetate + phosphate <=> CO(2) + H2O + phosphoenolpyruvate  (intracellular)
   Genes: DESFE_RS00020 [Desfe_0003]

17. Formylmethanofuran:(acceptor) oxidoreductase (MNXR56435_i), EC 1.2.99.5
   4 H(+) + methanofuranate(4-) + CO(2) + AH2 <=> N-formylmethanofuran(5-) + H2O + an oxidized electron acceptor  (intracellular)
   Genes: DESFE_RS00315 [Desfe_0059]

18. R08060 (MNXR17801_i), EC 1.2.99.5
   N-formylmethanofuran(5-) + H2O <=> methanofuranate(4-) + formate  (intracellular)
   Genes: DESFE_RS00315 [Desfe_0059]

19. L-Serine:glyoxylate aminotransferase (MNXR5465_i), EC 2.6.1.45
   L-serine + glyoxylate <=> glycine + 3-hydroxypyruvate  (intracellular)
   Genes: glyA [Desfe_0671]

Genes: fba, fbp, eno, DESFE_RS02100, DESFE_RS02520, porA, DESFE_RS02530, DESFE_RS02535, DESFE_RS06525, DESFE_RS06530, DESFE_RS06535, DESFE_RS06540, lpdA, DESFE_RS00420, hxlB, DESFE_RS04680, DESFE_RS04945, glyA, gcvT, ppsA, pyk, DESFE_RS01910, DESFE_RS01915, DESFE_RS03825, DESFE_RS03830, DESFE_RS03840, DESFE_RS03845, DESFE_RS00315, DESFE_RS00020